Pathway: Porphyrin metabolism - Citrobacter sp. TBCP-5362
KEGG pathway ciq00860
Organism: Citrobacter sp. TBCP-5362 (Prokaryotes > Bacteria > Enterobacteria > Citrobacter)
Derived from the reference map by orthology, which does not show that the pathway is active here.
Only part of this genome's gene assignments is listed here.
Class: Metabolism > Metabolism of cofactors and vitamins

Heme biosynthesis, plants and bacteria, glutamate => heme (module M00121, complete in this genome)
Step 1: L-Glutamate => L-Glutamyl-tRNA(Glu). tRNA(Glu) + L-Glutamate + ATP <=> L-Glutamyl-tRNA(Glu) + Diphosphate + AMP (R05578, EC 6.1.1.17). Catalysed by glutamyl-tRNA synthetase: gltX (FD428_06540).
Step 2: L-Glutamyl-tRNA(Glu) => (S)-4-Amino-5-oxopentanoate. L-Glutamyl-tRNA(Glu) + NADPH + H+ <=> (S)-4-Amino-5-oxopentanoate + tRNA(Glu) + NADP+ (R04109, EC 1.2.1.70). Catalysed by glutamyl-tRNA reductase: hemA (FD428_10035).
Step 3: (S)-4-Amino-5-oxopentanoate => 5-Aminolevulinate. 5-Aminolevulinate <=> (S)-4-Amino-5-oxopentanoate (R02272, EC 5.4.3.8). Catalysed by glutamate-1-semialdehyde 2,1-aminomutase: hemL (FD428_17480).
Step 4: 5-Aminolevulinate => Porphobilinogen. 2 5-Aminolevulinate <=> Porphobilinogen + 2 H2O (R00036, EC 4.2.1.24). Catalysed by porphobilinogen synthase: hemB (FD428_16465).
Step 5: Porphobilinogen => Hydroxymethylbilane. 4 Porphobilinogen + H2O <=> Hydroxymethylbilane + 4 Ammonia (R00084, EC 2.5.1.61). Catalysed by hydroxymethylbilane synthase: hemC (FD428_21250).
Step 6: Hydroxymethylbilane => Uroporphyrinogen III. Hydroxymethylbilane <=> Uroporphyrinogen III + H2O (R03165, EC 4.2.1.75). Catalysed by uroporphyrinogen-III synthase: hemD (FD428_21255).
Step 7: Uroporphyrinogen III => Coproporphyrinogen III. Uroporphyrinogen III <=> Coproporphyrinogen III + 4 CO2 (R03197, EC 4.1.1.37). Catalysed by uroporphyrinogen decarboxylase: hemE (FD428_20285).
Step 8: Coproporphyrinogen III => Protoporphyrinogen IX. Coproporphyrinogen III + Oxygen <=> Protoporphyrinogen IX + 2 CO2 + 2 H2O (R03220, EC 1.3.3.3). Catalysed by coproporphyrinogen III oxidase: hemF (FD428_06325). Alternatively: Coproporphyrinogen III + 2 S-Adenosyl-L-methionine <=> Protoporphyrinogen IX + 2 CO2 + 2 L-Methionine + 2 5'-Deoxyadenosine (R06895, EC 1.3.98.3). Catalysed by oxygen-independent coproporphyrinogen III oxidase: hemN (FD428_20975).
Step 9: Protoporphyrinogen IX => Protoporphyrin. Protoporphyrinogen IX + 3 Quinone <=> Protoporphyrin + 3 Hydroquinone (R09489, EC 1.3.5.3). Catalysed by menaquinone-dependent protoporphyrinogen oxidase: hemG (FD428_21050).
Step 10: Protoporphyrin => Heme. Reaction R00310.

Siroheme biosynthesis, glutamyl-tRNA => siroheme (module M00846, complete in this genome)
Step 1: L-Glutamyl-tRNA(Glu) => (S)-4-Amino-5-oxopentanoate. Reaction R04109 (hemA), as in step 2 of module M00121.
Step 2: (S)-4-Amino-5-oxopentanoate => 5-Aminolevulinate. Reaction R02272 (hemL), as in step 3 of module M00121.
Step 3: 5-Aminolevulinate => Porphobilinogen. Reaction R00036 (hemB), as in step 4 of module M00121.
Step 4: Porphobilinogen => Hydroxymethylbilane. Reaction R00084 (hemC), as in step 5 of module M00121.
Step 5: Hydroxymethylbilane => Uroporphyrinogen III. Reaction R03165 (hemD), as in step 6 of module M00121.
Step 6: Uroporphyrinogen III => Precorrin 2. 2 S-Adenosyl-L-methionine + Uroporphyrinogen III <=> 2 S-Adenosyl-L-homocysteine + Precorrin 2 (R03194, EC 2.1.1.107). Catalysed by uroporphyrin-III C-methyltransferase / precorrin-2 dehydrogenase / sirohydrochlorin ferrochelatase: cobA (FD428_01735); uroporphyrin-III C-methyltransferase: hemX (FD428_21260).
Step 7: Precorrin 2 => Sirohydrochlorin. Precorrin 2 + NAD+ <=> Sirohydrochlorin + NADH + H+ (R03947, EC 1.3.1.76). Catalysed by uroporphyrin-III C-methyltransferase / precorrin-2 dehydrogenase / sirohydrochlorin ferrochelatase: cobA.
Step 8: Sirohydrochlorin => Siroheme. Siroheme + 2 H+ <=> Fe2+ + Sirohydrochlorin (R02864, EC 4.99.1.4). Catalysed by uroporphyrin-III C-methyltransferase / precorrin-2 dehydrogenase / sirohydrochlorin ferrochelatase: cobA.

Cobalamin biosynthesis, cobyrinate a,c-diamide => cobalamin (module M00122, complete in this genome)
Step 1: Cob(II)yrinate a,c diamide => Adenosyl cobyrinate a,c diamide. 2 ATP + 2 Cob(II)yrinate a,c diamide + [Reduced NADPH---hemoprotein reductase] <=> 2 Triphosphate + 2 Adenosyl cobyrinate a,c diamide + [Oxidized NADPH---hemoprotein reductase] (R12184, EC 2.5.1.17). Catalysed by cob(I)alamin adenosyltransferase: cobO (FD428_10350), cobO (FD428_14780).
Step 2: Adenosyl cobyrinate a,c diamide => Adenosyl cobyrinate hexaamide. Reaction R05225.
Step 3: Adenosyl cobyrinate hexaamide => Adenosyl cobinamide. Reaction R07302.
Step 4: Adenosyl cobinamide => Adenosyl cobinamide phosphate. Adenosyl cobinamide + ATP <=> Adenosyl cobinamide phosphate + ADP (R05221, EC 2.7.1.156). Catalysed by adenosylcobinamide kinase / adenosylcobinamide-phosphate guanylyltransferase: cobU (FD428_08400). Alternatively: Adenosyl cobinamide + GTP <=> Adenosyl cobinamide phosphate + GDP (R06558, EC 2.7.1.156). Catalysed by adenosylcobinamide kinase / adenosylcobinamide-phosphate guanylyltransferase: cobU.
Step 5: Adenosyl cobinamide phosphate => Adenosine-GDP-cobinamide. Adenosyl cobinamide phosphate + GTP <=> Adenosine-GDP-cobinamide + Diphosphate (R05222, EC 2.7.7.62). Catalysed by adenosylcobinamide kinase / adenosylcobinamide-phosphate guanylyltransferase: cobU.
Step 6: New starting compound: Dimethylbenzimidazole => N1-(5-Phospho-alpha-D-ribosyl)-5,6-dimethylbenzimidazole. Nicotinate D-ribonucleotide + Dimethylbenzimidazole <=> Nicotinate + N1-(5-Phospho-alpha-D-ribosyl)-5,6-dimethylbenzimidazole + H+ (R04148, EC 2.4.2.21). Catalysed by nicotinate-nucleotide--dimethylbenzimidazole phosphoribosyltransferase: cobT (FD428_08410).
Step 7: N1-(5-Phospho-alpha-D-ribosyl)-5,6-dimethylbenzimidazole => alpha-Ribazole. Reaction R04594.
Step 8: Adenosine-GDP-cobinamide + alpha-Ribazole => Cobamide coenzyme. Cobamide coenzyme + GMP <=> Adenosine-GDP-cobinamide + alpha-Ribazole (R05223, EC 2.7.8.26). Catalysed by adenosylcobinamide-GDP ribazoletransferase: cobS (FD428_08405).

Further reactions
  Cobalt-precorrin 4 => Cobalt-precorrin 5A. Cobalt-precorrin 4 + S-Adenosyl-L-methionine <=> Cobalt-precorrin 5A + S-Adenosyl-L-homocysteine (R05810, EC 2.1.1.271). Catalysed by precorrin-4/cobalt-precorrin-4 C11-methyltransferase: FD428_08345.
  Cobalt-precorrin 5A => Cobalt-precorrin 5B. Cobalt-precorrin 5A + H2O <=> Cobalt-precorrin 5B + Acetaldehyde (R07772, EC 3.7.1.12). Catalysed by cobalt-precorrin 5A hydrolase: cbiG (FD428_08350).
  Cobyrinate => Cob(II)yrinate a,c diamide. Cobyrinate + 2 L-Glutamine + 2 ATP + 2 H2O <=> Cob(II)yrinate a,c diamide + 2 L-Glutamate + 2 ADP + 2 Orthophosphate (R05815, EC 6.3.5.11). Catalysed by cobyrinic acid a,c-diamide synthase: FD428_08315.
  Precorrin 4 => Precorrin 5. S-Adenosyl-L-methionine + Precorrin 4 <=> S-Adenosyl-L-homocysteine + Precorrin 5 (R05181, EC 2.1.1.133). Catalysed by precorrin-4/cobalt-precorrin-4 C11-methyltransferase: FD428_08345.
  Hydrogenobyrinate => Hydrogenobyrinate a,c diamide. Hydrogenobyrinate + 2 L-Glutamine + 2 ATP + 2 H2O <=> Hydrogenobyrinate a,c diamide + 2 Orthophosphate + 2 L-Glutamate + 2 ADP (R05224, EC 6.3.5.9). Catalysed by cobyrinic acid a,c-diamide synthase: FD428_08315.
  Cob(I)yrinate a,c diamide => Adenosyl cobyrinate a,c diamide. Cob(I)yrinate a,c diamide + ATP <=> Adenosyl cobyrinate a,c diamide + Triphosphate (R05220, EC 2.5.1.17). Catalysed by cob(I)alamin adenosyltransferase: cobO.
  Uroporphyrinogen I => Coproporphyrinogen I. Uroporphyrinogen I <=> Coproporphyrinogen I + 4 CO2 (R04972, EC 4.1.1.37). Catalysed by uroporphyrinogen decarboxylase: hemE.
  Heme => Heme O. Heme + H2O + trans,trans-Farnesyl diphosphate <=> Heme O + Diphosphate (R07411, EC 2.5.1.141). Catalysed by heme o synthase: cyoE (FD428_16145).
  Cob(I)alamin => Cobamide coenzyme. ATP + Cob(I)alamin <=> Triphosphate + Cobamide coenzyme (R01492, EC 2.5.1.154, 2.5.1.17). Catalysed by ethanolamine utilization cobalamin adenosyltransferase: eutT (FD428_06255); cob(I)alamin adenosyltransferase: cobO.
  L-Threonine => L-Threonine O-3-phosphate. L-Threonine + ATP <=> L-Threonine O-3-phosphate + ADP (R06531, EC 2.7.1.177). Catalysed by L-threonine kinase: FD428_08200.
  Cobinamide => Adenosyl cobinamide. ATP + Cobinamide <=> Triphosphate + Adenosyl cobinamide (R07268, EC 2.5.1.17). Catalysed by cob(I)alamin adenosyltransferase: cobO.

Modules complete in this genome
  Heme biosynthesis, plants and bacteria, glutamate => heme (M00121)
  Cobalamin biosynthesis, cobyrinate a,c-diamide => cobalamin (M00122)
  Siroheme biosynthesis, glutamyl-tRNA => siroheme (M00846)
